One subsystem of Rectum.out.p_ctg.gfa.seq.fa.len.circular.fa.122 (ParkinsonLab/ChickenGIT_modeling), a genome-scale metabolic model of an organism or community that the file does not name: 13 reactions and 10 genes.

1. Phosphoenolpyruvate:UDP-N-acetyl-D-glucosamine 1-carboxyvinyl-transferase, EC 2.5.1.7
   Phosphoenolpyruvate + UDP-N-acetylglucosamine -> Phosphate + UDP-N-acetylglucosamine enolpyruvate  (cytosol)
   Genes: Rectum_out_p_ctg_gfa_seq_fa_len_circular_1779562_1780815

2. UDP-N-acetylmuramate:NADP+ oxidoreductase, EC 1.3.1.98, 1.1.1.158
   H+ + NADH + UDP-N-acetylglucosamine enolpyruvate -> NAD + UDP-MurNAc  (cytosol)
   Genes: Rectum_out_p_ctg_gfa_seq_fa_len_circular_664781_665785

3. UDP-N-acetylmuramate:L-alanine ligase (ADP-forming), EC 6.3.2.8
   ATP + L-Alanine + UDP-MurNAc -> Phosphate + H+ + ADP + UDP-N-acetylmuramoyl-L-alanine  (cytosol)
   Genes: Rectum_out_p_ctg_gfa_seq_fa_len_circular_1320217_1321569

4. UDP-N-acetylmuramoyl-L-alanine:D-glutamate ligase(ADP-forming), EC 6.3.2.9
   ATP + D-Glutamate + UDP-N-acetylmuramoyl-L-alanine -> Phosphate + H+ + ADP + UDP-N-acetylmuramoyl-L-alanyl-D-glutamate  (cytosol)
   Genes: Rectum_out_p_ctg_gfa_seq_fa_len_circular_843217_841850

5. UDP-N-acetylmuramoyl-L-alanyl-D-glutamate:(L)-meso-2,6-diaminoheptanedioate gamma-ligase (ADP-forming), EC 6.3.2.13
   ATP + meso-2,6-Diaminopimelate + UDP-N-acetylmuramoyl-L-alanyl-D-glutamate -> Phosphate + H+ + ADP + UDP-N-acetylmuramoyl-L-alanyl-D-gamma-glutamyl-meso-2-6-diaminopimelate  (cytosol)
   Genes: Rectum_out_p_ctg_gfa_seq_fa_len_circular_1589287_1587845 or Rectum_out_p_ctg_gfa_seq_fa_len_circular_235082_236530

6. UDP-N-acetylmuramoyl-L-alanyl-D-glutamyl-meso-2,6-diaminoheptanedioate:D-alanyl-D-alanine ligase(ADP-forming), EC 6.3.2.10
   ATP + Ala-Ala + UDP-N-acetylmuramoyl-L-alanyl-D-gamma-glutamyl-meso-2-6-diaminopimelate -> Phosphate + H+ + ADP + UDP-N-acetylmuramoyl-L-alanyl-D-glutamyl-6-carboxy-L-lysyl-D-alanyl- D-alanine  (cytosol)
   Genes: Rectum_out_p_ctg_gfa_seq_fa_len_circular_1704259_1702871

7. UDP-N-acetylmuramoyl-L-alanyl-gamma-D-glutamyl-meso-2,6-diaminopimeloyl-D-alanyl-D-alanine:undecaprenyl-phosphate phospho-N-acetylmuramoyl-pentapeptide-transferase, EC 2.7.8.13
   UDP-N-acetylmuramoyl-L-alanyl-D-glutamyl-6-carboxy-L-lysyl-D-alanyl- D-alanine + Undecaprenylphosphate <-> UMP + Undecaprenyl-diphospho-N-acetylmuramoyl-L-alanyl-D-glutamyl-meso-2-6-diaminopimeloyl-D-alanyl-D-alanine  (cytosol)
   Genes: Rectum_out_p_ctg_gfa_seq_fa_len_circular_1587620_1586703

8. UDPMurAc(oyl-L-Ala-D-gamma-Glu-L-Lys-D-Ala-D-Ala):undecaprenyl-phosphate phospho-N-acetylmuramoyl-pentapeptide-transferase, EC 2.7.8.13
   Undecaprenylphosphate + UDPMurAc(oyl-L-Ala-D-gamma-Glu-L-Lys-D-Ala-D-Ala) <-> UMP + MurAc(oyl-L-Ala-D-gamma-Glu-L-Lys-D-Ala-D-Ala)-diphospho- undecaprenol  (cytosol)
   Genes: Rectum_out_p_ctg_gfa_seq_fa_len_circular_1587620_1586703

9. UDP-N-acetyl-D-glucosamine:N-acetyl-alpha-D-muramyl(oyl-L-Ala-gamma-D-Glu-L-Lys-D-Ala-D-Ala)-diphosphoundecaprenol 4-beta-N-acetylglucosaminlytransferase, EC 2.4.1.227
   UDP-N-acetylglucosamine + MurAc(oyl-L-Ala-D-gamma-Glu-L-Lys-D-Ala-D-Ala)-diphospho- undecaprenol <-> UDP + Undecaprenyl-diphospho-N-acetylmuramoyl-(N-acetylglucosamine)-L-alanyl-gamma-D-glutamyl-L-lysyl-D-alanyl-D-alanine  (cytosol)
   Genes: Rectum_out_p_ctg_gfa_seq_fa_len_circular_1585375_1584269

10. UDP-N-acetyl-D-glucosamine:undecaprenyl-diphospho-N-acetylmuramoyl-L-alanyl-gamma-D-glutamyl-meso-2,6-diaminopimeloyl-D-alanyl-D-alanine 4-beta-N-acetylglucosaminlytransferase, EC 2.4.1.227
   UDP-N-acetylglucosamine + Undecaprenyl-diphospho-N-acetylmuramoyl-L-alanyl-D-glutamyl-meso-2-6-diaminopimeloyl-D-alanyl-D-alanine <-> UDP + Undecaprenyl-diphospho-N-acetylmuramoyl--N-acetylglucosamine-L-ala-D-glu-meso-2-6-diaminopimeloyl-D-ala-D-ala  (cytosol)
   Genes: Rectum_out_p_ctg_gfa_seq_fa_len_circular_1585375_1584269

11. UDP-N-acetylmuramate:NADP+ oxidoreductase, EC 1.3.1.98, 1.1.1.158
   H+ + NADPH + UDP-N-acetylglucosamine enolpyruvate -> NADP + UDP-MurNAc  (cytosol)
   Genes: Rectum_out_p_ctg_gfa_seq_fa_len_circular_664781_665785

12. D-AlanineD-Alanine ligase (ADP-forming), EC 6.3.2.4
   ATP + 2 D-Alanine -> Phosphate + H+ + ADP + Ala-Ala  (cytosol)
   Genes: Rectum_out_p_ctg_gfa_seq_fa_len_circular_1702754_1701705

13. UDP-N-acetylmuramoyl-L-alanyl-D-glutamyl-L-lysine:alanyl-D-alanine ligase (ADP-forming), EC 6.3.2.10
   ATP + Ala-Ala + UDP-N-acetylmuramoyl-L-alanyl-D-glutamyl-L-lysine -> Phosphate + H+ + ADP + UDP-N-acetylmuramoyl-L-alanyl-D-glutamyl-L-lysyl-D-alanyl-D-alanine  (cytosol)
   Genes: Rectum_out_p_ctg_gfa_seq_fa_len_circular_1704259_1702871

Subsystem: PEPTIDOGLYCANSYN-PWY2